Pathway: Metabolic pathways - Alteromonas sp. BL110 (part 1 of 3)
KEGG pathway alta01100
Organism: Alteromonas sp. BL110 (Prokaryotes > Bacteria > other Gammaproteobacteria > Alteromonas)
Genes are placed on KEGG's reference pathway by orthology. The organism may not use every step.
Only part of this genome's gene assignments is listed here.
Class: Pathway map

beta-Oxidation (module M00087, complete in this genome):
1. Palmitoyl-CoA <=> trans-Hexadec-2-enoyl-CoA. Reaction R01279.
2. trans-Hexadec-2-enoyl-CoA <=> (S)-3-Hydroxyhexadecanoyl-CoA. (S)-3-Hydroxyhexadecanoyl-CoA <=> trans-Hexadec-2-enoyl-CoA + H2O (R04738, EC 4.2.1.17). Catalysed by 3-hydroxyacyl-CoA dehydrogenase / enoyl-CoA hydratase / 3-hydroxybutyryl-CoA epimerase: fadJ (D1814_01870); 3-hydroxyacyl-CoA dehydrogenase / enoyl-CoA hydratase / 3-hydroxybutyryl-CoA epimerase / enoyl-CoA isomerase: fadB (D1814_04915).
3. (S)-3-Hydroxyhexadecanoyl-CoA <=> 3-Oxopalmitoyl-CoA. (S)-3-Hydroxyhexadecanoyl-CoA + NAD+ <=> 3-Oxopalmitoyl-CoA + NADH + H+ (R04737, EC 1.1.1.35). Catalysed by 3-hydroxyacyl-CoA dehydrogenase / enoyl-CoA hydratase / 3-hydroxybutyryl-CoA epimerase: fadJ; 3-hydroxyacyl-CoA dehydrogenase / enoyl-CoA hydratase / 3-hydroxybutyryl-CoA epimerase / enoyl-CoA isomerase: fadB.
4. 3-Oxopalmitoyl-CoA <=> Tetradecanoyl-CoA + Acetyl-CoA. Tetradecanoyl-CoA + Acetyl-CoA <=> CoA + 3-Oxopalmitoyl-CoA (R03991, EC 2.3.1.16). Catalysed by acetyl-CoA acyltransferase: fadI (D1814_01875), D1814_18945.
5. Tetradecanoyl-CoA <=> trans-Tetradec-2-enoyl-CoA. Reaction R03990.
6. trans-Tetradec-2-enoyl-CoA <=> (S)-3-Hydroxytetradecanoyl-CoA. (S)-3-Hydroxytetradecanoyl-CoA <=> trans-Tetradec-2-enoyl-CoA + H2O (R04740, EC 4.2.1.17). Catalysed by 3-hydroxyacyl-CoA dehydrogenase / enoyl-CoA hydratase / 3-hydroxybutyryl-CoA epimerase: fadJ; 3-hydroxyacyl-CoA dehydrogenase / enoyl-CoA hydratase / 3-hydroxybutyryl-CoA epimerase / enoyl-CoA isomerase: fadB.
7. (S)-3-Hydroxytetradecanoyl-CoA <=> 3-Oxotetradecanoyl-CoA. (S)-3-Hydroxytetradecanoyl-CoA + NAD+ <=> 3-Oxotetradecanoyl-CoA + NADH (R04739, EC 1.1.1.35). Catalysed by 3-hydroxyacyl-CoA dehydrogenase / enoyl-CoA hydratase / 3-hydroxybutyryl-CoA epimerase: fadJ; 3-hydroxyacyl-CoA dehydrogenase / enoyl-CoA hydratase / 3-hydroxybutyryl-CoA epimerase / enoyl-CoA isomerase: fadB.
8. 3-Oxotetradecanoyl-CoA <=> Lauroyl-CoA + Acetyl-CoA. Lauroyl-CoA + Acetyl-CoA <=> CoA + 3-Oxotetradecanoyl-CoA (R03858, EC 2.3.1.16). Catalysed by acetyl-CoA acyltransferase: fadI, D1814_18945.
9. Lauroyl-CoA <=> 2-trans-Dodecenoyl-CoA. Reaction R03857.
10. 2-trans-Dodecenoyl-CoA <=> (S)-3-Hydroxydodecanoyl-CoA. (S)-3-Hydroxydodecanoyl-CoA <=> 2-trans-Dodecenoyl-CoA + H2O (R04170, EC 4.2.1.17). Catalysed by 3-hydroxyacyl-CoA dehydrogenase / enoyl-CoA hydratase / 3-hydroxybutyryl-CoA epimerase: fadJ; 3-hydroxyacyl-CoA dehydrogenase / enoyl-CoA hydratase / 3-hydroxybutyryl-CoA epimerase / enoyl-CoA isomerase: fadB.
11. (S)-3-Hydroxydodecanoyl-CoA <=> 3-Oxododecanoyl-CoA. (S)-3-Hydroxydodecanoyl-CoA + NAD+ <=> 3-Oxododecanoyl-CoA + NADH + H+ (R04741, EC 1.1.1.35). Catalysed by 3-hydroxyacyl-CoA dehydrogenase / enoyl-CoA hydratase / 3-hydroxybutyryl-CoA epimerase: fadJ; 3-hydroxyacyl-CoA dehydrogenase / enoyl-CoA hydratase / 3-hydroxybutyryl-CoA epimerase / enoyl-CoA isomerase: fadB.
12. 3-Oxododecanoyl-CoA <=> Decanoyl-CoA + Acetyl-CoA. Decanoyl-CoA + Acetyl-CoA <=> CoA + 3-Oxododecanoyl-CoA (R04742, EC 2.3.1.16). Catalysed by acetyl-CoA acyltransferase: fadI, D1814_18945.
13. Decanoyl-CoA <=> trans-Dec-2-enoyl-CoA. Reaction R04754.
14. trans-Dec-2-enoyl-CoA <=> (S)-Hydroxydecanoyl-CoA. (S)-Hydroxydecanoyl-CoA <=> trans-Dec-2-enoyl-CoA + H2O (R04744, EC 4.2.1.17). Catalysed by 3-hydroxyacyl-CoA dehydrogenase / enoyl-CoA hydratase / 3-hydroxybutyryl-CoA epimerase: fadJ; 3-hydroxyacyl-CoA dehydrogenase / enoyl-CoA hydratase / 3-hydroxybutyryl-CoA epimerase / enoyl-CoA isomerase: fadB.
15. (S)-Hydroxydecanoyl-CoA <=> 3-Oxodecanoyl-CoA. Reaction R04743.
16. 3-Oxodecanoyl-CoA <=> Octanoyl-CoA + Acetyl-CoA. Octanoyl-CoA + Acetyl-CoA <=> CoA + 3-Oxodecanoyl-CoA (R03778, EC 2.3.1.16). Catalysed by acetyl-CoA acyltransferase: fadI, D1814_18945.
17. Octanoyl-CoA <=> trans-Oct-2-enoyl-CoA. Reaction R03777.
18. trans-Oct-2-enoyl-CoA <=> (S)-3-Hydroxyoctanoyl-CoA. (S)-3-Hydroxyoctanoyl-CoA <=> trans-Oct-2-enoyl-CoA + H2O (R04746, EC 4.2.1.17). Catalysed by 3-hydroxyacyl-CoA dehydrogenase / enoyl-CoA hydratase / 3-hydroxybutyryl-CoA epimerase: fadJ; 3-hydroxyacyl-CoA dehydrogenase / enoyl-CoA hydratase / 3-hydroxybutyryl-CoA epimerase / enoyl-CoA isomerase: fadB.
19. (S)-3-Hydroxyoctanoyl-CoA <=> 3-Oxooctanoyl-CoA. (S)-3-Hydroxyoctanoyl-CoA + NAD+ <=> 3-Oxooctanoyl-CoA + NADH + H+ (R04745, EC 1.1.1.35). Catalysed by 3-hydroxyacyl-CoA dehydrogenase / enoyl-CoA hydratase / 3-hydroxybutyryl-CoA epimerase: fadJ; 3-hydroxyacyl-CoA dehydrogenase / enoyl-CoA hydratase / 3-hydroxybutyryl-CoA epimerase / enoyl-CoA isomerase: fadB.
20. 3-Oxooctanoyl-CoA <=> Hexanoyl-CoA + Acetyl-CoA. Hexanoyl-CoA + Acetyl-CoA <=> CoA + 3-Oxooctanoyl-CoA (R04747, EC 2.3.1.16). Catalysed by acetyl-CoA acyltransferase: fadI, D1814_18945.
21. Hexanoyl-CoA <=> trans-Hex-2-enoyl-CoA. Reaction R04751.
22. trans-Hex-2-enoyl-CoA <=> (S)-Hydroxyhexanoyl-CoA. (S)-Hydroxyhexanoyl-CoA <=> trans-Hex-2-enoyl-CoA + H2O (R04749, EC 4.2.1.17). Catalysed by 3-hydroxyacyl-CoA dehydrogenase / enoyl-CoA hydratase / 3-hydroxybutyryl-CoA epimerase: fadJ; 3-hydroxyacyl-CoA dehydrogenase / enoyl-CoA hydratase / 3-hydroxybutyryl-CoA epimerase / enoyl-CoA isomerase: fadB.
23. (S)-Hydroxyhexanoyl-CoA <=> 3-Oxohexanoyl-CoA. (S)-Hydroxyhexanoyl-CoA + NAD+ <=> 3-Oxohexanoyl-CoA + NADH + H+ (R04748, EC 1.1.1.35). Catalysed by 3-hydroxyacyl-CoA dehydrogenase / enoyl-CoA hydratase / 3-hydroxybutyryl-CoA epimerase: fadJ; 3-hydroxyacyl-CoA dehydrogenase / enoyl-CoA hydratase / 3-hydroxybutyryl-CoA epimerase / enoyl-CoA isomerase: fadB.
24. 3-Oxohexanoyl-CoA <=> Butanoyl-CoA + Acetyl-CoA. Acetyl-CoA + Butanoyl-CoA <=> CoA + 3-Oxohexanoyl-CoA (R01177, EC 2.3.1.16). Catalysed by acetyl-CoA acyltransferase: fadI, D1814_18945.
25. Butanoyl-CoA <=> Crotonoyl-CoA. Reaction R01175.
26. Crotonoyl-CoA <=> (S)-3-Hydroxybutanoyl-CoA. (S)-3-Hydroxybutanoyl-CoA <=> Crotonoyl-CoA + H2O (R03026, EC 4.2.1.17). Catalysed by 3-hydroxyacyl-CoA dehydrogenase / enoyl-CoA hydratase / 3-hydroxybutyryl-CoA epimerase: fadJ; 3-hydroxyacyl-CoA dehydrogenase / enoyl-CoA hydratase / 3-hydroxybutyryl-CoA epimerase / enoyl-CoA isomerase: fadB.
27. (S)-3-Hydroxybutanoyl-CoA <=> Acetoacetyl-CoA. (S)-3-Hydroxybutanoyl-CoA + NAD+ <=> Acetoacetyl-CoA + NADH + H+ (R01975, EC 1.1.1.35). Catalysed by 3-hydroxyacyl-CoA dehydrogenase / enoyl-CoA hydratase / 3-hydroxybutyryl-CoA epimerase: fadJ; 3-hydroxyacyl-CoA dehydrogenase / enoyl-CoA hydratase / 3-hydroxybutyryl-CoA epimerase / enoyl-CoA isomerase: fadB.
28. Acetoacetyl-CoA <=> Acetyl-CoA. 2 Acetyl-CoA <=> CoA + Acetoacetyl-CoA (R00238, EC 2.3.1.16). Catalysed by acetyl-CoA acyltransferase: fadI, D1814_18945.

Fatty acid biosynthesis, elongation (module M00083, complete in this genome):
1. Acetyl-[acyl-carrier protein] + Malonyl-[acyl-carrier protein] <=> Acetoacetyl-[acp]. Acetyl-[acyl-carrier protein] + Malonyl-[acyl-carrier protein] <=> Acetoacetyl-[acp] + CO2 + Acyl-carrier protein (R04355, EC 2.3.1.179). Catalysed by 3-oxoacyl-[acyl-carrier-protein] synthase II: fabF (D1814_19025).
2. Acetoacetyl-[acp] <=> (3R)-3-Hydroxybutanoyl-[acyl-carrier protein]. Reaction R04533.
3. (3R)-3-Hydroxybutanoyl-[acyl-carrier protein] <=> But-2-enoyl-[acyl-carrier protein]. Reaction R04428.
4. But-2-enoyl-[acyl-carrier protein] <=> Butyryl-[acp]. Butyryl-[acp] + NAD+ <=> But-2-enoyl-[acyl-carrier protein] + NADH + H+ (R04429, EC 1.3.1.9). Catalysed by enoyl-[acyl-carrier protein] reductase / trans-2-enoyl-CoA reductase (NAD+): D1814_10530.
5. Butyryl-[acp] + Malonyl-[acyl-carrier protein] <=> 3-Oxohexanoyl-[acp]. Butyryl-[acp] + Malonyl-[acyl-carrier protein] <=> 3-Oxohexanoyl-[acp] + CO2 + Acyl-carrier protein (R04952, EC 2.3.1.179). Catalysed by 3-oxoacyl-[acyl-carrier-protein] synthase II: fabF.
6. 3-Oxohexanoyl-[acp] <=> (3R)-3-Hydroxyhexanoyl-[acyl-carrier protein]. Reaction R04953.
7. (3R)-3-Hydroxyhexanoyl-[acyl-carrier protein] <=> trans-Hex-2-enoyl-[acp]. Reaction R04954.
8. trans-Hex-2-enoyl-[acp] <=> Hexanoyl-[acp]. Hexanoyl-[acp] + NAD+ <=> trans-Hex-2-enoyl-[acp] + NADH + H+ (R04955, EC 1.3.1.9). Catalysed by enoyl-[acyl-carrier protein] reductase / trans-2-enoyl-CoA reductase (NAD+): D1814_10530.
9. Hexanoyl-[acp] + Malonyl-[acyl-carrier protein] <=> 3-Oxooctanoyl-[acp]. Hexanoyl-[acp] + Malonyl-[acyl-carrier protein] <=> 3-Oxooctanoyl-[acp] + CO2 + Acyl-carrier protein (R04957, EC 2.3.1.179). Catalysed by 3-oxoacyl-[acyl-carrier-protein] synthase II: fabF.
10. 3-Oxooctanoyl-[acp] <=> (3R)-3-Hydroxyoctanoyl-[acyl-carrier protein]. Reaction R04536.
11. (3R)-3-Hydroxyoctanoyl-[acyl-carrier protein] <=> trans-Oct-2-enoyl-[acp]. Reaction R04537.
12. trans-Oct-2-enoyl-[acp] <=> Octanoyl-[acp]. Octanoyl-[acp] + NAD+ <=> trans-Oct-2-enoyl-[acp] + NADH + H+ (R04958, EC 1.3.1.9). Catalysed by enoyl-[acyl-carrier protein] reductase / trans-2-enoyl-CoA reductase (NAD+): D1814_10530.
13. Octanoyl-[acp] + Malonyl-[acyl-carrier protein] <=> 3-Oxodecanoyl-[acp]. Octanoyl-[acp] + Malonyl-[acyl-carrier protein] <=> 3-Oxodecanoyl-[acp] + CO2 + Acyl-carrier protein (R04960, EC 2.3.1.179). Catalysed by 3-oxoacyl-[acyl-carrier-protein] synthase II: fabF.
14. 3-Oxodecanoyl-[acp] <=> (3R)-3-Hydroxydecanoyl-[acyl-carrier protein]. Reaction R04534.
15. (3R)-3-Hydroxydecanoyl-[acyl-carrier protein] <=> trans-Dec-2-enoyl-[acp]. Reaction R04535.
16. trans-Dec-2-enoyl-[acp] <=> Decanoyl-[acp]. Decanoyl-[acp] + NAD+ <=> trans-Dec-2-enoyl-[acp] + NADH + H+ (R04961, EC 1.3.1.9). Catalysed by enoyl-[acyl-carrier protein] reductase / trans-2-enoyl-CoA reductase (NAD+): D1814_10530.
17. Decanoyl-[acp] + Malonyl-[acyl-carrier protein] <=> 3-Oxododecanoyl-[acp]. Decanoyl-[acp] + Malonyl-[acyl-carrier protein] <=> 3-Oxododecanoyl-[acp] + CO2 + Acyl-carrier protein (R04963, EC 2.3.1.179). Catalysed by 3-oxoacyl-[acyl-carrier-protein] synthase II: fabF.
18. 3-Oxododecanoyl-[acp] <=> (3R)-3-Hydroxydodecanoyl-[acyl-carrier protein]. Reaction R04964.
19. (3R)-3-Hydroxydodecanoyl-[acyl-carrier protein] <=> trans-Dodec-2-enoyl-[acp]. Reaction R04965.
20. trans-Dodec-2-enoyl-[acp] <=> Dodecanoyl-[acyl-carrier protein]. Dodecanoyl-[acyl-carrier protein] + NAD+ <=> trans-Dodec-2-enoyl-[acp] + NADH + H+ (R04724, EC 1.3.1.9). Catalysed by enoyl-[acyl-carrier protein] reductase / trans-2-enoyl-CoA reductase (NAD+): D1814_10530.
21. Dodecanoyl-[acyl-carrier protein] + Malonyl-[acyl-carrier protein] <=> 3-Oxotetradecanoyl-[acp]. Dodecanoyl-[acyl-carrier protein] + Malonyl-[acyl-carrier protein] <=> 3-Oxotetradecanoyl-[acp] + CO2 + Acyl-carrier protein (R04726, EC 2.3.1.179). Catalysed by 3-oxoacyl-[acyl-carrier-protein] synthase II: fabF.
22. 3-Oxotetradecanoyl-[acp] <=> (3R)-3-Hydroxytetradecanoyl-[acyl-carrier protein]. Reaction R04566.
23. (3R)-3-Hydroxytetradecanoyl-[acyl-carrier protein] <=> trans-Tetradec-2-enoyl-[acp]. Reaction R04568.
24. trans-Tetradec-2-enoyl-[acp] <=> Tetradecanoyl-[acp]. Tetradecanoyl-[acp] + NAD+ <=> trans-Tetradec-2-enoyl-[acp] + NADH + H+ (R04966, EC 1.3.1.9). Catalysed by enoyl-[acyl-carrier protein] reductase / trans-2-enoyl-CoA reductase (NAD+): D1814_10530.
25. Tetradecanoyl-[acp] + Malonyl-[acyl-carrier protein] <=> 3-Oxohexadecanoyl-[acp]. Tetradecanoyl-[acp] + Malonyl-[acyl-carrier protein] <=> 3-Oxohexadecanoyl-[acp] + CO2 + Acyl-carrier protein (R04968, EC 2.3.1.179). Catalysed by 3-oxoacyl-[acyl-carrier-protein] synthase II: fabF.
26. 3-Oxohexadecanoyl-[acp] <=> (3R)-3-Hydroxypalmitoyl-[acyl-carrier protein]. Reaction R04543.
27. (3R)-3-Hydroxypalmitoyl-[acyl-carrier protein] <=> trans-Hexadec-2-enoyl-[acp]. Reaction R04544.
28. trans-Hexadec-2-enoyl-[acp] <=> Hexadecanoyl-[acp]. Hexadecanoyl-[acp] + NAD+ <=> trans-Hexadec-2-enoyl-[acp] + NADH + H+ (R04969, EC 1.3.1.9). Catalysed by enoyl-[acyl-carrier protein] reductase / trans-2-enoyl-CoA reductase (NAD+): D1814_10530.

Citrate cycle, first carbon oxidation, oxaloacetate => 2-oxoglutarate (module M00010, complete in this genome):
1. Oxaloacetate + Acetyl-CoA <=> Citrate. Citrate + CoA <=> Acetyl-CoA + H2O + Oxaloacetate (R00351, EC 2.3.3.5). Catalysed by 2-methylcitrate synthase: D1814_12150.
2. Citrate <=> Isocitrate. Citrate <=> cis-Aconitate + H2O (R01325, EC 4.2.1.3). Catalysed by aconitate hydratase A / 2-methylisocitrate dehydratase: acnA (D1814_05920). Then: Isocitrate <=> cis-Aconitate + H2O (R01900, EC 4.2.1.3). Catalysed by aconitate hydratase A / 2-methylisocitrate dehydratase: acnA. Alternatively: Citrate <=> Isocitrate (R01324, EC 4.2.1.3). Catalysed by aconitate hydratase A / 2-methylisocitrate dehydratase: acnA.
3. Isocitrate <=> 2-Oxoglutarate. Isocitrate + NADP+ <=> Oxalosuccinate + NADPH + H+ (R01899, EC 1.1.1.42). Catalysed by isocitrate dehydrogenase: D1814_18435. Then: Oxalosuccinate <=> 2-Oxoglutarate + CO2 (R00268, EC 1.1.1.42). Catalysed by isocitrate dehydrogenase: D1814_18435. Alternatively: Isocitrate + NADP+ <=> 2-Oxoglutarate + CO2 + NADPH + H+ (R00267, EC 1.1.1.42). Catalysed by isocitrate dehydrogenase: D1814_18435.

Histidine biosynthesis, PRPP => histidine (module M00026, complete in this genome):
1. 5-Phospho-alpha-D-ribose 1-diphosphate <=> 1-(5-Phospho-D-ribosyl)-ATP. Reaction R01071.
2. 1-(5-Phospho-D-ribosyl)-ATP <=> Phosphoribosyl-AMP. Reaction R04035.
3. Phosphoribosyl-AMP <=> 5-(5-Phospho-D-ribosylaminoformimino)-1-(5-phosphoribosyl)-imidazole-4-carboxamide. Reaction R04037.
4. 5-(5-Phospho-D-ribosylaminoformimino)-1-(5-phosphoribosyl)-imidazole-4-carboxamide <=> N-(5'-Phospho-D-1'-ribulosylformimino)-5-amino-1-(5''-phospho-D-ribosyl)-4-imidazolecarboxamide. Reaction R04640.
5. N-(5'-Phospho-D-1'-ribulosylformimino)-5-amino-1-(5''-phospho-D-ribosyl)-4-imidazolecarboxamide <=> D-erythro-1-(Imidazol-4-yl)glycerol 3-phosphate. N-(5'-Phospho-D-1'-ribulosylformimino)-5-amino-1-(5''-phospho-D-ribosyl)-4-imidazolecarboxamide + L-Glutamine <=> D-erythro-1-(Imidazol-4-yl)glycerol 3-phosphate + 1-(5'-Phosphoribosyl)-5-amino-4-imidazolecarboxamide + L-Glutamate (R04558, EC 4.3.2.10). Catalysed by imidazole glycerol-phosphate synthase subunit HisH: hisH (D1814_14665).
6. D-erythro-1-(Imidazol-4-yl)glycerol 3-phosphate <=> 3-(Imidazol-4-yl)-2-oxopropyl phosphate. D-erythro-1-(Imidazol-4-yl)glycerol 3-phosphate <=> 3-(Imidazol-4-yl)-2-oxopropyl phosphate + H2O (R03457, EC 4.2.1.19). Catalysed by imidazoleglycerol-phosphate dehydratase / histidinol-phosphatase: hisB (D1814_14670).
7. 3-(Imidazol-4-yl)-2-oxopropyl phosphate <=> L-Histidinol phosphate. Reaction R03243.
8. L-Histidinol phosphate <=> L-Histidinol. L-Histidinol phosphate + H2O <=> L-Histidinol + Orthophosphate (R03013, EC 3.1.3.15). Catalysed by imidazoleglycerol-phosphate dehydratase / histidinol-phosphatase: hisB.
9. L-Histidinol <=> L-Histidinal. L-Histidinol + NAD+ <=> L-Histidinal + NADH + H+ (R03012, EC 1.1.1.23). Catalysed by histidinol dehydrogenase: hisD (D1814_14680).
10. L-Histidinal <=> L-Histidine. L-Histidinal + H2O + NAD+ <=> L-Histidine + NADH + H+ (R01163, EC 1.1.1.23). Catalysed by histidinol dehydrogenase: hisD.

Pentose phosphate pathway, oxidative phase, glucose-6P => ribulose-5P (module M00006, complete in this genome):
1. beta-D-Glucose 6-phosphate <=> D-Glucono-1,5-lactone 6-phosphate. beta-D-Glucose 6-phosphate + NADP+ <=> D-Glucono-1,5-lactone 6-phosphate + NADPH + H+ (R02736, EC 1.1.1.363, 1.1.1.49). Catalysed by glucose-6-phosphate 1-dehydrogenase: zwf (D1814_15550). Alternatively: beta-D-Glucose 6-phosphate + NAD+ <=> D-Glucono-1,5-lactone 6-phosphate + NADH + H+ (R10907, EC 1.1.1.363). Catalysed by glucose-6-phosphate 1-dehydrogenase: zwf.
2. D-Glucono-1,5-lactone 6-phosphate <=> 6-Phospho-D-gluconate. D-Glucono-1,5-lactone 6-phosphate + H2O <=> 6-Phospho-D-gluconate (R02035, EC 3.1.1.31). Catalysed by 6-phosphogluconolactonase: pgl (D1814_15555).
3. 6-Phospho-D-gluconate <=> D-Ribulose 5-phosphate. 6-Phospho-D-gluconate + NADP+ <=> D-Ribulose 5-phosphate + CO2 + NADPH + H+ (R01528, EC 1.1.1.44). Catalysed by 6-phosphogluconate dehydrogenase: D1814_15600. Alternatively: 6-Phospho-D-gluconate + NAD+ <=> D-Ribulose 5-phosphate + CO2 + NADH + H+ (R10221, EC 1.1.1.343). Catalysed by 6-phosphogluconate dehydrogenase: D1814_15600.

Shikimate pathway, phosphoenolpyruvate + erythrose-4P => chorismate (module M00022, complete in this genome):
1. Phosphoenolpyruvate + D-Erythrose 4-phosphate <=> 2-Dehydro-3-deoxy-D-arabino-heptonate 7-phosphate. Reaction R01826.
2. 2-Dehydro-3-deoxy-D-arabino-heptonate 7-phosphate <=> 3-Dehydroquinate. Reaction R03083.
3. 3-Dehydroquinate <=> 3-Dehydroshikimate. 3-Dehydroquinate <=> 3-Dehydroshikimate + H2O (R03084, EC 4.2.1.10). Catalysed by 3-dehydroquinate dehydratase II: aroQ (D1814_08395).
4. 3-Dehydroshikimate <=> Shikimate. Reaction R02413.
5. Shikimate <=> Shikimate 3-phosphate. ATP + Shikimate <=> ADP + Shikimate 3-phosphate (R02412, EC 2.7.1.71). Catalysed by shikimate kinase: aroK (D1814_05600).
6. Shikimate 3-phosphate <=> 5-O-(1-Carboxyvinyl)-3-phosphoshikimate. Phosphoenolpyruvate + Shikimate 3-phosphate <=> Orthophosphate + 5-O-(1-Carboxyvinyl)-3-phosphoshikimate (R03460, EC 2.5.1.19). Catalysed by 3-phosphoshikimate 1-carboxyvinyltransferase: aroA (D1814_16685).
7. 5-O-(1-Carboxyvinyl)-3-phosphoshikimate <=> Chorismate. 5-O-(1-Carboxyvinyl)-3-phosphoshikimate <=> Chorismate + Orthophosphate (R01714, EC 4.2.3.5). Catalysed by chorismate synthase: D1814_02155.

Pentose phosphate pathway, non-oxidative phase, fructose-6P => ribose-5P (module M00007, complete in this genome):
1. D-Fructose 6-phosphate + D-Glyceraldehyde 3-phosphate <=> D-Erythrose 4-phosphate + D-Xylulose 5-phosphate (R01067, EC 2.2.1.1). Catalysed by transketolase: tkt (D1814_03805).
2. D-Erythrose 4-phosphate + D-Fructose 6-phosphate <=> Sedoheptulose 7-phosphate + D-Glyceraldehyde 3-phosphate. Sedoheptulose 7-phosphate + D-Glyceraldehyde 3-phosphate <=> D-Erythrose 4-phosphate + D-Fructose 6-phosphate (R08575, EC 2.2.1.2). Catalysed by transaldolase: tal (D1814_12400).
3. Sedoheptulose 7-phosphate + D-Glyceraldehyde 3-phosphate <=> D-Ribose 5-phosphate + D-Xylulose 5-phosphate (R01641, EC 2.2.1.1). Catalysed by transketolase: tkt.
4. D-Xylulose 5-phosphate <=> D-Ribulose 5-phosphate. Reaction R01529.
5. D-Ribulose 5-phosphate <=> D-Ribose 5-phosphate. D-Ribose 5-phosphate <=> D-Ribulose 5-phosphate (R01056, EC 5.3.1.6). Catalysed by ribose 5-phosphate isomerase A: rpiA (D1814_12885).

Leucine biosynthesis, 2-oxoisovalerate => 2-oxoisocaproate (module M00432, complete in this genome):
1. 3-Methyl-2-oxobutanoic acid + Acetyl-CoA <=> alpha-Isopropylmalate. alpha-Isopropylmalate + CoA <=> Acetyl-CoA + 3-Methyl-2-oxobutanoic acid + H2O (R01213, EC 2.3.3.13). Catalysed by 2-isopropylmalate synthase: D1814_03430.
2. alpha-Isopropylmalate => (2R,3S)-3-Isopropylmalate. alpha-Isopropylmalate <=> 2-Isopropylmaleate + H2O (R03968, EC 4.2.1.33). Catalysed by 3-isopropylmalate/(R)-2-methylmalate dehydratase large subunit: leuC (D1814_03440); 3-isopropylmalate/(R)-2-methylmalate dehydratase small subunit: leuD (D1814_03445). Then: (2R,3S)-3-Isopropylmalate <=> 2-Isopropylmaleate + H2O (R04001, EC 4.2.1.33). Catalysed by 3-isopropylmalate/(R)-2-methylmalate dehydratase large subunit: leuC; 3-isopropylmalate/(R)-2-methylmalate dehydratase small subunit: leuD.
3. (2R,3S)-3-Isopropylmalate <=> 4-Methyl-2-oxopentanoate. (2R,3S)-3-Isopropylmalate + NAD+ <=> (2S)-2-Isopropyl-3-oxosuccinate + NADH + H+ (R04426, EC 1.1.1.85). Catalysed by 3-isopropylmalate dehydrogenase: leuB (D1814_03435). Then: 4-Methyl-2-oxopentanoate + CO2 <=> (2S)-2-Isopropyl-3-oxosuccinate (R01652). Non-enzymatic.

Lipoic acid biosynthesis, plants and bacteria, octanoyl-ACP => dihydrolipoyl-E2/H (module M00881, complete in this genome):
1. Octanoyl-[acp] <=> [Lipoyl-carrier protein E2]-N6-octanoyl-L-lysine. Octanoyl-[acp] + Lipoyl-carrier protein E2 <=> [Lipoyl-carrier protein E2]-N6-octanoyl-L-lysine + Acyl-carrier protein (R12427, EC 2.3.1.181). Catalysed by lipoyl(octanoyl) transferase: lipB (D1814_18350).
2. [Lipoyl-carrier protein E2]-N6-octanoyl-L-lysine <=> Enzyme N6-(dihydrolipoyl)lysine. [Lipoyl-carrier protein E2]-N6-octanoyl-L-lysine + [Fe-S] cluster scaffold protein carrying a [4Fe-4S]2+ cluster + 2 S-Adenosyl-L-methionine + 2 Reduced [2Fe-2S] ferredoxin + 8 H+ <=> Enzyme N6-(dihydrolipoyl)lysine + [Fe-S] cluster scaffold protein + 2 Hydrogen sulfide + 4 Fe2+ + 2 L-Methionine + 2 5'-Deoxyadenosine + 2 Oxidized [2Fe-2S] ferredoxin (R12423, EC 2.8.1.8). Catalysed by lipoyl synthase: lipA (D1814_18355).
3. From the substrate of step 1: Octanoyl-[acp] <=> [Glycine cleavage system H]-N6-octanoyl-L-lysine. Octanoyl-[acp] + Glycine cleavage system H <=> [Glycine cleavage system H]-N6-octanoyl-L-lysine + Acyl-carrier protein (R12428, EC 2.3.1.181). Catalysed by lipoyl(octanoyl) transferase: lipB.
4. [Glycine cleavage system H]-N6-octanoyl-L-lysine <=> Dihydrolipoylprotein. [Glycine cleavage system H]-N6-octanoyl-L-lysine + [Fe-S] cluster scaffold protein carrying a [4Fe-4S]2+ cluster + 2 S-Adenosyl-L-methionine + 2 Reduced [2Fe-2S] ferredoxin + 8 H+ <=> Dihydrolipoylprotein + [Fe-S] cluster scaffold protein + 2 Hydrogen sulfide + 4 Fe2+ + 2 L-Methionine + 2 5'-Deoxyadenosine + 2 Oxidized [2Fe-2S] ferredoxin (R12424, EC 2.8.1.8). Catalysed by lipoyl synthase: lipA.

UDP-MurNAc biosynthesis, Fru-6P => UDP-MurNAc (module M00995, complete in this genome):
1. D-Fructose 6-phosphate <=> D-Glucosamine 6-phosphate. L-Glutamine + D-Fructose 6-phosphate <=> L-Glutamate + D-Glucosamine 6-phosphate (R00768, EC 2.6.1.16). Catalysed by glutamine---fructose-6-phosphate transaminase (isomerizing): glmS (D1814_08535).
2. D-Glucosamine 6-phosphate <=> alpha-D-Glucosamine 1-phosphate. Reaction R02060.
3. alpha-D-Glucosamine 1-phosphate <=> N-Acetyl-alpha-D-glucosamine 1-phosphate. Acetyl-CoA + alpha-D-Glucosamine 1-phosphate <=> CoA + N-Acetyl-alpha-D-glucosamine 1-phosphate (R05332, EC 2.3.1.157). Catalysed by bifunctional UDP-N-acetylglucosamine pyrophosphorylase / glucosamine-1-phosphate N-acetyltransferase: glmU (D1814_08520).
4. N-Acetyl-alpha-D-glucosamine 1-phosphate <=> UDP-N-acetyl-alpha-D-glucosamine. UTP + N-Acetyl-alpha-D-glucosamine 1-phosphate <=> Diphosphate + UDP-N-acetyl-alpha-D-glucosamine (R00416, EC 2.7.7.23). Catalysed by bifunctional UDP-N-acetylglucosamine pyrophosphorylase / glucosamine-1-phosphate N-acetyltransferase: glmU.
5. UDP-N-acetyl-alpha-D-glucosamine <=> UDP-N-acetyl-3-(1-carboxyvinyl)-D-glucosamine. Phosphoenolpyruvate + UDP-N-acetyl-alpha-D-glucosamine <=> UDP-N-acetyl-3-(1-carboxyvinyl)-D-glucosamine + Orthophosphate (R00660, EC 2.5.1.7). Catalysed by UDP-N-acetylglucosamine 1-carboxyvinyltransferase: murA (D1814_03910).
6. UDP-N-acetyl-3-(1-carboxyvinyl)-D-glucosamine <=> UDP-N-acetylmuramate. Reaction R03191 or R03192.

Assimilatory sulfate reduction, sulfate => H2S (module M00176, complete in this genome):
1. Sulfate <=> Adenylyl sulfate. ATP + Sulfate <=> Diphosphate + Adenylyl sulfate (R00529, EC 2.7.7.4). Catalysed by sulfate adenylyltransferase subunit 1: cysN (D1814_01950); sulfate adenylyltransferase subunit 2: cysD (D1814_01935).
2. Adenylyl sulfate <=> 3'-Phosphoadenylyl sulfate. ATP + Adenylyl sulfate <=> ADP + 3'-Phosphoadenylyl sulfate (R00509, EC 2.7.1.25). Catalysed by adenylylsulfate kinase: cysC (D1814_01940).
3. 3'-Phosphoadenylyl sulfate <=> Sulfite. Reaction R02021.
4. Sulfite <=> Hydrogen sulfide. Hydrogen sulfide + 3 NADP+ + 3 H2O <=> Sulfite + 3 NADPH + 3 H+ (R00858, EC 1.8.1.2). Catalysed by sulfite reductase (NADPH) hemoprotein beta-component: cysI (D1814_10950).

Isoleucine biosynthesis, threonine => 2-oxobutanoate => isoleucine (module M00570, complete in this genome):
1. L-Threonine <=> 2-Oxobutanoate. L-Threonine <=> 2-Oxobutanoate + Ammonia (R00996, EC 4.3.1.19). Catalysed by threonine dehydratase: ilvA (D1814_07920).
2. 2-Oxobutanoate <=> (S)-2-Aceto-2-hydroxybutanoate. Pyruvate + 2-Oxobutanoate <=> (S)-2-Aceto-2-hydroxybutanoate + CO2 (R08648, EC 2.2.1.6). Catalysed by acetolactate synthase I/III small subunit: D1814_05315.
3. (S)-2-Aceto-2-hydroxybutanoate => (R)-3-Hydroxy-3-methyl-2-oxopentanoate. Reaction R05069.
4. (R)-3-Hydroxy-3-methyl-2-oxopentanoate => (R)-2,3-Dihydroxy-3-methylpentanoate. Reaction R05068.
5. (R)-2,3-Dihydroxy-3-methylpentanoate <=> (S)-3-Methyl-2-oxopentanoic acid. Reaction R05070.
6. (S)-3-Methyl-2-oxopentanoic acid <=> L-Isoleucine. L-Isoleucine + 2-Oxoglutarate <=> (S)-3-Methyl-2-oxopentanoic acid + L-Glutamate (R02199, EC 2.6.1.42). Catalysed by branched-chain amino acid aminotransferase: D1814_05935.

Glycogen biosynthesis, glucose-1P => glycogen/starch (module M00854, complete in this genome):
1. D-Glucose 1-phosphate <=> UDP-glucose. UTP + D-Glucose 1-phosphate <=> Diphosphate + UDP-glucose (R00289, EC 2.7.7.9). Catalysed by UTP--glucose-1-phosphate uridylyltransferase: galU (D1814_03265).
2. UDP-glucose <=> Amylose. Reaction R00292.
3. From the substrate of step 1: D-Glucose 1-phosphate <=> ADP-glucose. ATP + D-Glucose 1-phosphate <=> Diphosphate + ADP-glucose (R00948, EC 2.7.7.27). Catalysed by glucose-1-phosphate adenylyltransferase: glgC (D1814_19355).
4. ADP-glucose <=> Amylose. ADP-glucose + Amylose <=> ADP + Amylose (R02421, EC 2.4.1.21). Catalysed by starch synthase: glgA (D1814_06225).
5. Amylose <=> Starch. Reaction R02110.

dTDP-L-Rha biosynthesis, Glc-1P => dTDP-L-Rha (module M00793, complete in this genome):
1. D-Glucose 1-phosphate <=> dTDP-glucose. Reaction R02328.
2. dTDP-glucose <=> dTDP-4-oxo-6-deoxy-D-glucose. dTDP-glucose <=> dTDP-4-oxo-6-deoxy-D-glucose + H2O (R06513, EC 4.2.1.46). Catalysed by dTDP-glucose 4,6-dehydratase: rfbB (D1814_10175).
3. dTDP-4-oxo-6-deoxy-D-glucose <=> dTDP-4-dehydro-beta-L-rhamnose. Reaction R06514.
4. dTDP-4-dehydro-beta-L-rhamnose <=> dTDP-L-rhamnose. dTDP-L-rhamnose + NADP+ <=> dTDP-4-dehydro-beta-L-rhamnose + NADPH + H+ (R02777, EC 1.1.1.133). Catalysed by dTDP-4-dehydrorhamnose reductase: rfbD (D1814_10170).

Proline degradation, proline => glutamate (module M00970, complete in this genome):
1. L-Proline <=> (S)-1-Pyrroline-5-carboxylate. L-Proline + Quinone <=> (S)-1-Pyrroline-5-carboxylate + Hydroquinone (R01253, EC 1.5.5.2). Catalysed by RHH-type transcriptional regulator, proline utilization regulon repressor / proline dehydrogenase / delta 1-pyrroline-5-carboxylate dehydrogenase: putA (D1814_04805).
2. (S)-1-Pyrroline-5-carboxylate <=> L-Glutamate 5-semialdehyde. L-Glutamate 5-semialdehyde <=> (S)-1-Pyrroline-5-carboxylate + H2O (R03314). Non-enzymatic.
3. L-Glutamate 5-semialdehyde <=> L-Glutamate. L-Glutamate 5-semialdehyde + NADP+ + H2O <=> L-Glutamate + NADPH + H+ (R13148, EC 1.2.1.88). Catalysed by RHH-type transcriptional regulator, proline utilization regulon repressor / proline dehydrogenase / delta 1-pyrroline-5-carboxylate dehydrogenase: putA.

PreQ1 biosynthesis, GTP => 7-Aminomethyl-7-deazaguanine (module M00988, partly present):
1. GTP <=> Formamidopyrimidine nucleoside triphosphate. GTP + H2O <=> Formamidopyrimidine nucleoside triphosphate (R00428, EC 3.5.4.16). Catalysed by GTP cyclohydrolase IA: folE (D1814_09360).
2. Formamidopyrimidine nucleoside triphosphate <=> 2,5-Diaminopyrimidine nucleoside triphosphate. Formamidopyrimidine nucleoside triphosphate + H2O <=> 2,5-Diaminopyrimidine nucleoside triphosphate + Formate (R05046, EC 3.5.4.16). Catalysed by GTP cyclohydrolase IA: folE.
3. 2,5-Diaminopyrimidine nucleoside triphosphate <=> 2,5-Diamino-6-(5'-triphosphoryl-3',4'-trihydroxy-2'-oxopentyl)-amino-4-oxopyrimidine (R05048, EC 3.5.4.16). Catalysed by GTP cyclohydrolase IA: folE.
4. 2,5-Diamino-6-(5'-triphosphoryl-3',4'-trihydroxy-2'-oxopentyl)-amino-4-oxopyrimidine <=> 7,8-Dihydroneopterin 3'-triphosphate. 7,8-Dihydroneopterin 3'-triphosphate + H2O <=> 2,5-Diamino-6-(5'-triphosphoryl-3',4'-trihydroxy-2'-oxopentyl)-amino-4-oxopyrimidine (R04639, EC 3.5.4.16). Catalysed by GTP cyclohydrolase IA: folE.
5. 7,8-Dihydroneopterin 3'-triphosphate <=> 6-Carboxy-5,6,7,8-tetrahydropterin. Reaction R09959.
